One subsystem of EMBL GEMs Pseudomonas alcaligenes NEB 585, a genome-scale metabolic model of Pseudomonas alcaligenes NEB 585: 11 reactions and 10 genes.
The model file names no subsystems; reactions are grouped by the subsystem or pathway that their identifiers have in BiGG, VMH, KEGG or MetaCyc, so a group may be only a fragment of its pathway.

reaction | equation | compartment | EC | gene rule | PMID
Glucose 6-phosphate dehydrogenase | D-Glucose 6-phosphate + NADP+ ⇌ 6-phospho-D-glucono-1,5-lactone + H+ + NADPH | cytosol | 1.1.1.49 | WP_043216832.1 | -
6-phosphogluconolactonase | 6-phospho-D-glucono-1,5-lactone + H2O → 6-Phospho-D-gluconate + H+ | cytosol | 3.1.1.31 | WP_061904772.1 | -
6-phosphogluconate dehydratase | 6-Phospho-D-gluconate → 2-Dehydro-3-deoxy-D-gluconate 6-phosphate + H2O | cytosol | 4.2.1.12 | WP_061904773.1 or WP_061905082.1 | -
2-dehydro-3-deoxy-phosphogluconate aldolase | 2-Dehydro-3-deoxy-D-gluconate 6-phosphate → Glyceraldehyde 3-phosphate + Pyruvate | cytosol | 4.1.2.55 | WP_021701739.1 | -
Transaldolase | Glyceraldehyde 3-phosphate + Sedoheptulose 7-phosphate ⇌ D-Erythrose 4-phosphate + D-Fructose 6-phosphate | cytosol | 2.2.1.2 | WP_061904604.1 | -
Transketolase | D-Erythrose 4-phosphate + D-Xylulose 5-phosphate ⇌ D-Fructose 6-phosphate + Glyceraldehyde 3-phosphate | cytosol | 2.2.1.1 | WP_061903095.1 | -
Transketolase | Alpha-D-Ribose 5-phosphate + D-Xylulose 5-phosphate ⇌ Glyceraldehyde 3-phosphate + Sedoheptulose 7-phosphate | cytosol | 2.2.1.1 | WP_061903095.1 | -
Glucose 6 phosphate isomerase | D-Glucose 6-phosphate ⇌ Beta D glucose 6 phosphate | cytosol | 5.3.1.9 | WP_061905272.1 | -
Beta-D-Glucose-6-phosphate NADP+ 1-oxoreductase | NADP+ + Beta D glucose 6 phosphate → 6-phospho-D-glucono-1,5-lactone + H+ + NADPH | cytosol | 1.1.1.49 | WP_043216832.1 | -
Ribose-5-phosphate isomerase | Alpha-D-Ribose 5-phosphate ⇌ D-Ribulose 5-phosphate | cytosol | 5.3.1.6 | WP_061903007.1 | -
Ribulose 5-phosphate 3-epimerase | D-Ribulose 5-phosphate ⇌ D-Xylulose 5-phosphate | cytosol | 5.1.3.1 | WP_061905544.1 | -

Genes: WP_021701739.1, WP_061904773.1, WP_061905082.1, WP_043216832.1, WP_061905272.1, WP_061904772.1, WP_061905544.1, WP_061903007.1, WP_061904604.1, WP_061903095.1

Subsystem: Pentose phosphate pathway